Vculicisfloridensis (maureencarey/paradigm): Fatty acid activation
Organism: an organism or community that the file does not name
8 reactions and 2 genes.
The model file names no subsystems; reactions are grouped by the subsystem or pathway that their identifiers have in BiGG, VMH, KEGG or MetaCyc, so a group may be only a fragment of its pathway.

1. Fatty acid  CoA ligase  octadecanoate (FACOAL180), EC 6.2.1.3
   ATP + CoA + Octadecanoate (n-C18:0) → AMP + Diphosphate + Stearoyl-CoA (n-C18:0CoA)  (cytoplasm)
   Genes: VCUG_01157-t26_1-p1 or VCUG_01714-t26_1-p1

2. Linoleic acid:CoA ligase (AMP-forming) (FACOAL1821), EC 6.2.1.3
   ATP + CoA + Linoleic acid (all cis C18:2) n-6 → AMP + Linoleic coenzyme A + Diphosphate  (cytoplasm)
   Genes: VCUG_01157-t26_1-p1

3. Fatty acid  CoA ligase  hexadecenoate (FACOAL161)
   ATP + CoA + Hexadecenoate (n-C16:1) → AMP + Hexadecenoyl-CoA (n-C16:1CoA) + Diphosphate  (cytoplasm)
   Genes: VCUG_01157-t26_1-p1 or VCUG_01714-t26_1-p1

4. Gamma-Linolenic acid:CoA ligase (AMP-forming) (FACOAL1831)
   ATP + CoA + Gamma-linolenic acid → AMP + Gamma-linolenoyl-CoA + Diphosphate  (cytoplasm)
   Genes: VCUG_01157-t26_1-p1

5. Fatty acid  CoA ligase  hexadecanoate (FACOAL160), EC 6.2.1.3
   ATP + CoA + Hexadecanoate (n-C16:0) → AMP + Palmitoyl-CoA (n-C16:0CoA) + Diphosphate  (cytoplasm)
   Genes: VCUG_01714-t26_1-p1 or VCUG_01157-t26_1-p1

6. Fatty acid  CoA ligase  octadecenoate (FACOAL181)
   ATP + CoA + Octadecenoate (n-C18:1) → AMP + Octadecenoyl-CoA (n-C18:1CoA) + Diphosphate  (cytoplasm)
   Genes: VCUG_01157-t26_1-p1 or VCUG_01714-t26_1-p1

7. Alpha-Linolenic acid:CoA ligase (AMP-forming) (FACOAL1832), EC 6.2.1.3
   ATP + CoA + Alpha-Linolenic acid, C18:3, n-3 → AMP + Alpha-Linolenoyl-CoA + Diphosphate  (cytoplasm)
   Genes: VCUG_01157-t26_1-p1

8. Fatty-acid--CoA ligase (octanoate) (FACOAL80), EC 6.2.1.3
   ATP + CoA + Octanoate (n-C8:0) → AMP + Octanoyl-CoA (n-C8:0CoA) + Diphosphate  (cytoplasm)

Genes: VCUG_01157-t26_1-p1, VCUG_01714-t26_1-p1